Fatty acid biosynthesis - Pseudoalteromonas sp. CF6-2
KEGG pathway pscf00061
Organism: Pseudoalteromonas sp. CF6-2 (Prokaryotes > Bacteria > other Gammaproteobacteria > Pseudoalteromonas)
The steps and any description are KEGG's general ones. This genome's genes are matched to them by orthology.
Only part of this genome's gene assignments is listed here.
Class: Metabolism > Lipid metabolism

Fatty acid biosynthesis, elongation (module M00083, complete in this genome):
1) Acetyl-[acyl-carrier protein] + Malonyl-[acyl-carrier protein] => Acetoacetyl-[acp]. Reaction R04355.
2) Acetoacetyl-[acp] <=> (3R)-3-Hydroxybutanoyl-[acyl-carrier protein]. (3R)-3-Hydroxybutanoyl-[acyl-carrier protein] + NADP+ <=> Acetoacetyl-[acp] + NADPH + H+ (R04533, EC 1.1.1.100). Catalysed by 3-oxoacyl-[acyl-carrier protein] reductase: fabG (L3Q70_09250).
3) (3R)-3-Hydroxybutanoyl-[acyl-carrier protein] <=> But-2-enoyl-[acyl-carrier protein]. (3R)-3-Hydroxybutanoyl-[acyl-carrier protein] <=> But-2-enoyl-[acyl-carrier protein] + H2O (R04428, EC 4.2.1.59). Catalysed by 3-hydroxyacyl-[acyl-carrier protein] dehydratase / trans-2-decenoyl-[acyl-carrier protein] isomerase: fabA (L3Q70_08285).
4) But-2-enoyl-[acyl-carrier protein] <=> Butyryl-[acp]. Reaction R04429 or R04430.
5) Butyryl-[acp] + Malonyl-[acyl-carrier protein] => 3-Oxohexanoyl-[acp]. Reaction R04952.
6) 3-Oxohexanoyl-[acp] <=> (3R)-3-Hydroxyhexanoyl-[acyl-carrier protein]. (3R)-3-Hydroxyhexanoyl-[acyl-carrier protein] + NADP+ <=> 3-Oxohexanoyl-[acp] + NADPH + H+ (R04953, EC 1.1.1.100). Catalysed by 3-oxoacyl-[acyl-carrier protein] reductase: fabG.
7) (3R)-3-Hydroxyhexanoyl-[acyl-carrier protein] <=> trans-Hex-2-enoyl-[acp]. (3R)-3-Hydroxyhexanoyl-[acyl-carrier protein] <=> trans-Hex-2-enoyl-[acp] + H2O (R04954, EC 4.2.1.59). Catalysed by 3-hydroxyacyl-[acyl-carrier protein] dehydratase / trans-2-decenoyl-[acyl-carrier protein] isomerase: fabA.
8) trans-Hex-2-enoyl-[acp] <=> Hexanoyl-[acp]. Reaction R04955 or R04956.
9) Hexanoyl-[acp] + Malonyl-[acyl-carrier protein] => 3-Oxooctanoyl-[acp]. Reaction R04957.
10) 3-Oxooctanoyl-[acp] <=> (3R)-3-Hydroxyoctanoyl-[acyl-carrier protein]. (3R)-3-Hydroxyoctanoyl-[acyl-carrier protein] + NADP+ <=> 3-Oxooctanoyl-[acp] + NADPH + H+ (R04536, EC 1.1.1.100). Catalysed by 3-oxoacyl-[acyl-carrier protein] reductase: fabG.
11) (3R)-3-Hydroxyoctanoyl-[acyl-carrier protein] <=> trans-Oct-2-enoyl-[acp]. (3R)-3-Hydroxyoctanoyl-[acyl-carrier protein] <=> trans-Oct-2-enoyl-[acp] + H2O (R04537, EC 4.2.1.59). Catalysed by 3-hydroxyacyl-[acyl-carrier protein] dehydratase / trans-2-decenoyl-[acyl-carrier protein] isomerase: fabA.
12) trans-Oct-2-enoyl-[acp] <=> Octanoyl-[acp]. Reaction R04958 or R04959.
13) Octanoyl-[acp] + Malonyl-[acyl-carrier protein] => 3-Oxodecanoyl-[acp]. Reaction R04960.
14) 3-Oxodecanoyl-[acp] <=> (3R)-3-Hydroxydecanoyl-[acyl-carrier protein]. (3R)-3-Hydroxydecanoyl-[acyl-carrier protein] + NADP+ <=> 3-Oxodecanoyl-[acp] + NADPH (R04534, EC 1.1.1.100). Catalysed by 3-oxoacyl-[acyl-carrier protein] reductase: fabG.
15) (3R)-3-Hydroxydecanoyl-[acyl-carrier protein] <=> trans-Dec-2-enoyl-[acp]. (3R)-3-Hydroxydecanoyl-[acyl-carrier protein] <=> trans-Dec-2-enoyl-[acp] + H2O (R04535, EC 4.2.1.59). Catalysed by 3-hydroxyacyl-[acyl-carrier protein] dehydratase / trans-2-decenoyl-[acyl-carrier protein] isomerase: fabA.
16) trans-Dec-2-enoyl-[acp] <=> Decanoyl-[acp]. Reaction R04961 or R04962.
17) Decanoyl-[acp] + Malonyl-[acyl-carrier protein] => 3-Oxododecanoyl-[acp]. Reaction R04963.
18) 3-Oxododecanoyl-[acp] <=> (3R)-3-Hydroxydodecanoyl-[acyl-carrier protein]. (3R)-3-Hydroxydodecanoyl-[acyl-carrier protein] + NADP+ <=> 3-Oxododecanoyl-[acp] + NADPH + H+ (R04964, EC 1.1.1.100). Catalysed by 3-oxoacyl-[acyl-carrier protein] reductase: fabG.
19) (3R)-3-Hydroxydodecanoyl-[acyl-carrier protein] <=> trans-Dodec-2-enoyl-[acp]. (3R)-3-Hydroxydodecanoyl-[acyl-carrier protein] <=> trans-Dodec-2-enoyl-[acp] + H2O (R04965, EC 4.2.1.59). Catalysed by 3-hydroxyacyl-[acyl-carrier protein] dehydratase / trans-2-decenoyl-[acyl-carrier protein] isomerase: fabA.
20) trans-Dodec-2-enoyl-[acp] <=> Dodecanoyl-[acyl-carrier protein]. Reaction R04724 or R04725.
21) Dodecanoyl-[acyl-carrier protein] + Malonyl-[acyl-carrier protein] => 3-Oxotetradecanoyl-[acp]. Reaction R04726.
22) 3-Oxotetradecanoyl-[acp] <=> (3R)-3-Hydroxytetradecanoyl-[acyl-carrier protein]. (3R)-3-Hydroxytetradecanoyl-[acyl-carrier protein] + NADP+ <=> 3-Oxotetradecanoyl-[acp] + NADPH + H+ (R04566, EC 1.1.1.100). Catalysed by 3-oxoacyl-[acyl-carrier protein] reductase: fabG.
23) (3R)-3-Hydroxytetradecanoyl-[acyl-carrier protein] <=> trans-Tetradec-2-enoyl-[acp]. (3R)-3-Hydroxytetradecanoyl-[acyl-carrier protein] <=> trans-Tetradec-2-enoyl-[acp] + H2O (R04568, EC 4.2.1.59). Catalysed by 3-hydroxyacyl-[acyl-carrier protein] dehydratase / trans-2-decenoyl-[acyl-carrier protein] isomerase: fabA.
24) trans-Tetradec-2-enoyl-[acp] <=> Tetradecanoyl-[acp]. Reaction R04966 or R04967.
25) Tetradecanoyl-[acp] + Malonyl-[acyl-carrier protein] => 3-Oxohexadecanoyl-[acp]. Reaction R04968.
26) 3-Oxohexadecanoyl-[acp] <=> (3R)-3-Hydroxypalmitoyl-[acyl-carrier protein]. (3R)-3-Hydroxypalmitoyl-[acyl-carrier protein] + NADP+ <=> 3-Oxohexadecanoyl-[acp] + NADPH + H+ (R04543, EC 1.1.1.100). Catalysed by 3-oxoacyl-[acyl-carrier protein] reductase: fabG.
27) (3R)-3-Hydroxypalmitoyl-[acyl-carrier protein] <=> trans-Hexadec-2-enoyl-[acp]. (3R)-3-Hydroxypalmitoyl-[acyl-carrier protein] <=> trans-Hexadec-2-enoyl-[acp] + H2O (R04544, EC 4.2.1.59). Catalysed by 3-hydroxyacyl-[acyl-carrier protein] dehydratase / trans-2-decenoyl-[acyl-carrier protein] isomerase: fabA.
28) trans-Hexadec-2-enoyl-[acp] <=> Hexadecanoyl-[acp]. Reaction R04969 or R04970.

Further reactions:
  Acetyl-CoA <=> Malonyl-CoA. ATP + Acetyl-CoA + HCO3- <=> ADP + Orthophosphate + Malonyl-CoA (R00742, EC 6.4.1.2). Catalysed by acetyl-CoA carboxylase, biotin carboxylase subunit: accC (L3Q70_01205); acetyl-CoA carboxylase carboxyl transferase subunit beta: accD (L3Q70_11175); acetyl-CoA carboxylase biotin carboxyl carrier protein: accB (L3Q70_01200).
  3-Oxoacyl-[acyl-carrier protein] <=> (3R)-3-Hydroxyacyl-[acyl-carrier protein]. (3R)-3-Hydroxyacyl-[acyl-carrier protein] + NADP+ <=> 3-Oxoacyl-[acyl-carrier protein] + NADPH + H+ (R02767, EC 1.1.1.100). Catalysed by 3-oxoacyl-[acyl-carrier protein] reductase: fabG.
  (3R)-3-Hydroxyacyl-[acyl-carrier protein] <=> trans-2,3-Dehydroacyl-[acyl-carrier protein]. (3R)-3-Hydroxyacyl-[acyl-carrier protein] <=> trans-2,3-Dehydroacyl-[acyl-carrier protein] + H2O (R10208, EC 4.2.1.59). Catalysed by 3-hydroxyacyl-[acyl-carrier protein] dehydratase / trans-2-decenoyl-[acyl-carrier protein] isomerase: fabA.
  3-Oxostearoyl-[acp] <=> (3R)-3-Hydroxyoctadecanoyl-[acyl-carrier protein]. 3-Oxostearoyl-[acp] + NADPH + H+ <=> (3R)-3-Hydroxyoctadecanoyl-[acyl-carrier protein] + NADP+ (R07763, EC 1.1.1.100). Catalysed by 3-oxoacyl-[acyl-carrier protein] reductase: fabG.
  trans-Dec-2-enoyl-[acp] <=> cis-Dec-3-enoyl-[acp] (R07639, EC 5.3.3.14). Catalysed by 3-hydroxyacyl-[acyl-carrier protein] dehydratase / trans-2-decenoyl-[acyl-carrier protein] isomerase: fabA.

Modules complete in this genome:
  Fatty acid biosynthesis, elongation (M00083)
